Sulfur metabolism in Zobellia galactanivorans (strain DSM 12802 / CIP 106680 / NCIMB 13871 / Dsij)
Subsystem of Path2Models BMID000000140290, a genome-scale metabolic model of Zobellia galactanivorans (strain DSM 12802 / CIP 106680 / NCIMB 13871 / Dsij). It holds 10 reactions and 9 genes.
The model assigns no subsystems; reactions are grouped by the KEGG pathway of their KEGG reaction, so a group may be only a fragment of its pathway. Arrows are two-way because the pipeline did not curate directions.

- acetate + L-cysteine zwitterion <=> O-acetyl-L-serine zwitterion + hydrogen sulfide in the intracellular. O3-acetyl-L-serine:hydrogen-sulfide 2-amino-2-carboxyethyltransferase (EC 2.5.1.47, 2.5.1.49, 2.5.1.65, 4.2.99.8), encoded by zobellia_4141.
- CoA + O-acetyl-L-serine zwitterion <=> acetyl-CoA(4-) + L-serine in the intracellular. acetyl-CoA:L-serine O-acetyltransferase (EC 2.3.1.30), encoded by zobellia_4142.
- O-succinyl-L-homoserinate(1-) + hydrogen sulfide <=> homocysteine zwitterion + succinate(2-) in the intracellular. O4-succinyl-L-homoserine:hydrogen sulfide S-(3-amino-3-carboxypropyl)transferase (EC 2.5.1.-, 2.5.1.48, 4.2.99.9), encoded by zobellia_853.
- 8 H(+) + 3 reduced ferredoxin + HSO(3)(-) <=> 3 oxidized ferredoxin + 3 H2O + hydrogen sulfide in the intracellular. Hydrogen-sulfide:ferredoxin oxidoreductase (EC 1.8.7.1), encoded by zobellia_841 or zobellia_3026 or zobellia_304 or zobellia_305.
- 3 H2O + 3 NADP(+) + hydrogen sulfide <=> 3 H(+) + 3 NADPH + HSO(3)(-) in the intracellular. hydrogen-sulfide:NADP+ oxidoreductase (EC 1.8.1.2, 1.8.2.2), encoded by zobellia_3026 or zobellia_304 or zobellia_305 or zobellia_841.
- H(+) + thioredoxin disulfide + adenosine 3',5'-bisphosphate + HSO(3)(-) <=> thioredoxin + 3'-phosphoadenosine-5'-phosphosulfate in the intracellular. adenosine 3',5'-bisphosphate,sulfite:oxidized-thioredoxin oxidoreductase (3'-phosphoadenosine-5'-phosphosulfate -forming) (EC 1.8.4.8), encoded by zobellia_844.
- 3 H2O + hydrogen sulfide + an oxidized electron acceptor <=> 6 H(+) + AH2 + HSO(3)(-) in the intracellular. hydrogen-sulfide:acceptor oxidoreductase (EC 1.8.99.1), encoded by zobellia_3026 or zobellia_304 or zobellia_305 or zobellia_841.
- H(+) + ATP + sulfate <=> diphosphate(3-) + adenosine 5'-phosphosulfate in the intracellular. ATP:sulfate adenylyltransferase (EC 2.7.7.4), encoded by zobellia_843.
- H(+) + sulfate + ADP <=> adenosine 5'-phosphosulfate + phosphate in the intracellular. ADP:sulfate adenylyltransferase (EC 2.7.7.5), encoded by zobellia_843.
- H2O + adenosine 5'-phosphosulfate <=> 2 H(+) + AMP + sulfate in the intracellular. Adenylylsulfate sulfohydrolase (EC 3.6.2.1), encoded by zobellia_843.

Genes: zobellia_843, zobellia_853, zobellia_4141, zobellia_4142, zobellia_841, zobellia_3026, zobellia_304, zobellia_305, zobellia_844